One subsystem of Pseudomonas_SEED_model (gregmedlock/psy_recon), a genome-scale metabolic model of an organism or community that the file does not name: 8 reactions and 14 genes.
The model file names no subsystems; reactions are grouped by the subsystem or pathway that their identifiers have in BiGG, VMH, KEGG or MetaCyc, so a group may be only a fragment of its pathway.

1. 2-phenylacetamide amidohydrolase, EC 3.5.1.4
   H2O + H+ + 2-Phenylacetamide <-> NH3 + PACT  (cytosol_0)
   Genes: PSPTO_1441 or PSPTO_0517

2. Phenylacetate:CoA ligase, EC 6.2.1.30
   ATP + CoA + PACT -> PPi + AMP + 2 H+ + Phenylacetyl-CoA  (cytosol_0)
   Genes: PSPTO_2941 or PSPTO_2942

3. L Phenylalanine tetrahydrobiopterin oxygen oxidoreductase 4 hydroxylating, EC 1.14.16.1
   O2 + L-Phenylalanine + Tetrahydrobiopterin -> H2O + L-Tyrosine + Dihydrobiopterin  (cytosol_0)
   Genes: PSPTO_1822

4. L phenylalanine carboxy lyase phenylethylamine forming, EC 4.1.1.28, 4.1.1.53
   L-Phenylalanine + H+ -> CO2 + Phenethylamine  (cytosol_0)
   Genes: PSPTO_1508

5. (S)-3-hydroxyacyl-CoA:NAD+ oxidoreductase, EC 1.1.1.157, 1.1.1.35
   NAD + 4 H+ + (3S)-3-Hydroxyadipyl-CoA <-> NADH + 3-Oxoadipyl-CoA  (cytosol_0)
   Genes: (unknown gene and PSPTO_3517) or PSPTO_3517

6. L phenylalanine ammonia lyase trans cinnamate forming, EC 4.3.1.24, 4.3.1.25, 4.3.1.5
   L-Phenylalanine <-> NH3 + (E)-Cinnamate  (cytosol_0)
   Genes: PSPTO_5275 or PSPTO_5274

7. L-Phenylalanine:2-oxoglutarate aminotransferase, EC 2.6.1.1, 2.6.1.5, 2.6.1.57
   2-Oxoglutarate + L-Phenylalanine <-> L-Glutamate + Phenylpyruvate  (cytosol_0)
   Genes: (PSPTO_5339 or PSPTO_2163) or (PSPTO_4437 and unknown gene) or PSPTO_2163

8. Phenylpyruvate:oxygen oxidoreductase (hydroxylating,decarboxylating), EC 1.13.11.27
   O2 + Phenylpyruvate -> CO2 + 2-Hydroxyphenylacetate  (cytosol_0)
   Genes: (PSPTO_3553 or PSPTO_2346) or (PSPTO_3553 or PSPTO_2346)

Genes: PSPTO_1441, PSPTO_0517, PSPTO_3553, PSPTO_2346, PSPTO_1822, PSPTO_2941, PSPTO_2942, PSPTO_1508, PSPTO_3517, PSPTO_5275, PSPTO_5274, PSPTO_5339, PSPTO_2163, PSPTO_4437

Subsystem: Phenylalanine metabolism